One subsystem of TBepi4163 (celawson87/reverseEcology), a genome-scale metabolic model of an organism or community that the file does not name: 6 reactions and 8 genes.
The model file names no subsystems; reactions are grouped by the subsystem or pathway that their identifiers have in BiGG, VMH, KEGG or MetaCyc, so a group may be only a fragment of its pathway.

1. Imidazole acetaldehyde:NAD+ oxidoreductase, EC 1.2.1.3
   H2O + NAD + Imidazole acetaldehyde => NADH + 2 H+ + 4-Imidazoleacetate  (cytosol)
   Genes: TBepi4163_CDS_1961 or TBepi4163_CDS_2578 or TBepi4163_CDS_2119 or TBepi4163_CDS_2219

2. 5-Amino-2-oxopentanoate:2-oxoglutarate aminotransferase, EC 2.6.1.9
   2-Oxoglutarate + L-histidinol-phosphate <=> L-Glutamate + imidazole acetol-phosphate  (cytosol)
   Genes: TBepi4163_CDS_1529 and unknown gene

3. L-Histidinol:NAD+ oxidoreductase, EC 1.1.1.23
   NAD + L-Histidinol <=> NADH + H+ + L-Histidinal  (cytosol)
   Genes: TBepi4163_CDS_1530

4. L-Histidinal:NAD+ oxidoreductase, EC 1.1.1.23
   H2O + NAD + L-Histidinal => NADH + 2 H+ + L-Histidine  (cytosol)
   Genes: TBepi4163_CDS_1530

5. D-erythro-1-(Imidazol-4-yl)glycerol 3-phosphate hydro-lyase, EC 4.2.1.19
   D-erythro-imidazol-glycerol-phosphate => H2O + imidazole acetol-phosphate  (cytosol)
   Genes: TBepi4163_CDS_1528

6. 1-(5-Phospho-D-ribosyl)-ATP:pyrophosphate phosphoribosyl-transferase, EC 2.4.2.17
   ATP + PRPP => PPi + Phosphoribosyl-ATP  (cytosol)
   Genes: TBepi4163_CDS_2153

Subsystem: Histidine metabolism